Thiamine metabolism in an organism or community that the file does not name
Subsystem of model_Cauris2020 (icakin/Candidas), a genome-scale metabolic model of an organism or community that the file does not name. It holds 14 reactions and 35 genes.

reaction | equation | compartment | EC | gene rule | PMID
NAD+ + Glycine + Hydrogen sulfide <=> Nicotinamide + ADP-5-ethyl-4-methylthiazole-2-carboxylate + 3 H2O | C00283_Hydrogen sulfide + C00037_Glycine + C00003_NAD+ <=> C20784_ADP-5-ethyl-4-methylthiazole-2-carboxylate + C00080_H+ + C00153_Nicotinamide + 3 C00001 | cytoplasmic | 2.4.2.59 | XP_025335766.1 | -
ADP-5-ethyl-4-methylthiazole-2-carboxylate + H2O <=> 2-(2-Carboxy-4-methylthiazol-5-yl)ethyl phosphate + AMP | C20784_ADP-5-ethyl-4-methylthiazole-2-carboxylate + C00001 <=> C00020_AMP + C20247_2-(2-Carboxy-4-methylthiazol-5-yl)ethyl phosphate | cytoplasmic | 2.4.1.252 | XP_025334562.1 or XP_025334659.1 or XP_025334973.1 or XP_025335018.1 or XP_025335032.1 or XP_025335358.1 or XP_025335555.1 or XP_025335915.1 or XP_025336099.1 or XP_025336579.1 or XP_025336679.1 or XP_025336688.1 or XP_025336860.1 or XP_025336880.1 or XP_025337077.1 or XP_025337456.1 or XP_025337841.1 or XP_025338178.1 or XP_025338398.1 or XP_025338424.1 or XP_025338845.1 or XP_025338874.1 or XP_025338979.1 or XP_025339150.1 or XP_025339407.1 | -
Thiamin diphosphate + ADP <=> Thiamin triphosphate + AMP | C00008_ADP + C00068_Thiamin diphosphate <=> C00020_AMP + C03028_Thiamin triphosphate | cytoplasmic | 2.7.4.3 | XP_025337299.1 | -
H+ + 4-Amino-5-hydroxymethyl-2-methylpyrimidine diphosphate + 2-(2-Carboxy-4-methylthiazol-5-yl)ethyl phosphate => Diphosphate + CO2 + Thiamin monophosphate | C00080_H+ + C20247_2-(2-Carboxy-4-methylthiazol-5-yl)ethyl phosphate + C04752_4-Amino-5-hydroxymethyl-2-methylpyrimidine diphosphate => C01081_Thiamin monophosphate + C00013_Diphosphate + C00011 | cytoplasmic | 2.5.1.3 | XP_025336392.1 | -
4-Amino-5-hydroxymethyl-2-methylpyrimidine diphosphate + 4-Methyl-5-(2-phosphooxyethyl)thiazole <=> Diphosphate + Thiamin monophosphate | C00080_H+ + C04327_4-Methyl-5-(2-phosphooxyethyl)thiazole + C04752_4-Amino-5-hydroxymethyl-2-methylpyrimidine diphosphate <=> C01081_Thiamin monophosphate + C00013_Diphosphate | cytoplasmic | 2.5.1.3 | XP_025336392.1 | -
Thiamine + Orthophosphate => Thiamin monophosphate + H2O | C01081_Thiamin monophosphate + C00001 => C00009_Orthophosphate + C00378_Thiamine | cytoplasmic | 3.1.3.100, 3.1.3.1, 3.1.3.2 | XP_025335801.1 or XP_025336664.1 | -
ATP + Thiamine => AMP + Thiamin diphosphate | C00002_ATP + C00378_Thiamine => C00068_Thiamin diphosphate + C00020_AMP | cytoplasmic | 2.7.6.2 | XP_025335108.1 | -
Thiamine + H2O => 4-Amino-5-hydroxymethyl-2-methylpyrimidine + 5-(2-Hydroxyethyl)-4-methylthiazole + H+ | C00378_Thiamine + C00001 => C04294_5-(2-Hydroxyethyl)-4-methylthiazole + C01279_4-Amino-5-hydroxymethyl-2-methylpyrimidine + C00080_H+ | cytoplasmic | 3.5.99.2 | XP_025339337.1 | -
ATP + 4-Amino-5-hydroxymethyl-2-methylpyrimidine <=> ADP + 4-Amino-2-methyl-5-(phosphooxymethyl)pyrimidine | C00002_ATP + C01279_4-Amino-5-hydroxymethyl-2-methylpyrimidine <=> C00008_ADP + C04556_4-Amino-2-methyl-5-(phosphooxymethyl)pyrimidine | cytoplasmic | 2.7.1.49 | XP_025339337.1 | -
ATP + 4-Amino-2-methyl-5-(phosphooxymethyl)pyrimidine <=> ADP + 4-Amino-5-hydroxymethyl-2-methylpyrimidine diphosphate | C00002_ATP + C04556_4-Amino-2-methyl-5-(phosphooxymethyl)pyrimidine <=> C00008_ADP + C04752_4-Amino-5-hydroxymethyl-2-methylpyrimidine diphosphate | cytoplasmic | 2.7.4.7 | XP_025339337.1 | -
Thiamin diphosphate + ADP <=> Thiamin triphosphate + AMP | C00008_ADP + C00068_Thiamin diphosphate <=> C03028_Thiamin triphosphate + C00020_AMP | mitochondria | 2.7.4.3 | XP_025337299.1 | -
[Enzyme]-cysteine + L-Cysteine <=> [Enzyme]-S-sulfanylcysteine + L-Alanine | C15811_[Enzyme]-cysteine + C00097_L-Cysteine <=> C00041_L-Alanine + C15812_[Enzyme]-S-sulfanylcysteine | mitochondria | 2.8.1.7 | XP_025335474.1 | -
NAD+ + Glycine + Protein-cysteine --> H2O + [protein]-dehydroalanine + ADP-5-ETHYL-4-methylthiazole-2-carboxylate | C00037_Glycine + C00003_NAD+ + M8425_Protein-L-Cysteine => C20784_ADP-5-ethyl-4-methylthiazole-2-carboxylate + C00080_H+ + C00153_Nicotinamide + M8426_protein-dehydroalanine + 3 C00001 | cytoplasmic | - | XP_025338973.1 | -
Pyridoxal phosphate + L-Histidine => 4-Amino-2-methyl-5-(phosphooxymethyl)pyrimidine | C00018_Pyridoxal phosphate + C00135_L-Histidine => M8424_Pyrydoxal phosphate residue + C04556_4-Amino-2-methyl-5-(phosphooxymethyl)pyrimidine + M8423_Histidine residue | cytoplasmic | - | XP_025339493.1 | -